Fatty acid biosynthesis in Escherichia coli KTE236
Subsystem of AGORA2 Escherichia coli KTE236, a genome-scale metabolic model of Escherichia coli KTE236, version 2.01. It holds 3 reactions and 2 genes.

1. 3-Hydroxy-OPC4-CoA :NAD+ Oxidoreductase (HOPC4OR)
   3-Hydroxy-OPC4-CoA + NAD+ <=> 3-Oxo-OPC4-CoA + H+ + NADH  (cytosol)
   Genes: A197_RS00025 or A197_RS08450

2. 3-Hydroxy-OPC6-CoA:NAD+ Oxidoreductase (HOPC6OR)
   3-Hydroxy-OPC6-CoA + NAD+ <=> 3-Oxo-OPC6-CoA + H+ + NADH  (cytosol)
   Genes: A197_RS08450 or A197_RS00025

3. 3-Hydroxy-OPC8-CoA:NAD+ Oxidoreductase (HOPC8OR)
   3-Hydroxy-OPC8-CoA + NAD+ <=> 3-Oxo-OPC8-CoA + H+ + NADH  (cytosol)
   Genes: A197_RS08450 or A197_RS00025